One subsystem of Path2Models BMID000000141895, a genome-scale metabolic model of Acinetobacter baumannii (strain 1656-2): 19 reactions and 29 genes.
The model assigns no subsystems; reactions are grouped by the KEGG pathway of their KEGG reaction, so a group may be only a fragment of its pathway. Arrows are two-way because the pipeline did not curate directions.

1. Acetyl-CoA:acetyl-CoA C-acetyltransferase, EC 2.3.1.16, 2.3.1.9
   CoA + acetoacetyl-CoA(4-) <=> 2 acetyl-CoA(4-)  (intracellular)
   Genes: ABK1_1479 or ABK1_1839 or ABK1_2226 or ABK1_3143 or ABK1_3153
   KEGG R00238

2. 3-Oxopropanoate:NAD+ oxidoreductase (decarboxylating, CoA-acetylating), EC 1.2.1.-, 1.2.1.18, 1.2.1.27
   CoA + 3-oxopropanoate + NAD(+) <=> NADH(2-) + CO(2) + acetyl-CoA(4-)  (intracellular)
   Genes: ABK1_0135 or ABK1_1249 or ABK1_2739
   KEGG R00705

3. 3-Oxopropanoate:NADP+ oxidoreductase (decarboxylating, CoA-acetylating), EC 1.2.1.-, 1.2.1.18
   CO(2) + acetyl-CoA(4-) + NADPH <=> CoA + 3-oxopropanoate + NADP(+)  (intracellular)
   Genes: ABK1_0135 or ABK1_1249 or ABK1_2739
   KEGG R00706

4. L-Alanine:3-oxopropanoate aminotransferase, EC 2.6.1.18
   3-oxopropanoate + L-alanine zwitterion <=> beta-alanine zwitterion + pyruvate  (intracellular)
   Genes: ABK1_1248 or ABK1_3527
   KEGG R00907

5. beta-alanine:2-oxoglutarate aminotransferase, EC 2.6.1.19, 2.6.1.55
   3-oxopropanoate + L-glutamate <=> beta-alanine zwitterion + 2-oxoglutarate  (intracellular)
   Genes: ABK1_3527 or ABK1_1248
   KEGG R00908

6. (2S,3R)-3-hydroxybutane-1,2,3-tricarboxylate pyruvate-lyase (succinate-forming), EC 4.1.3.30
   pyruvate + succinate(2-) <=> (2S,3R)-3-hydroxybutane-1,2,3-tricarboxylate  (intracellular)
   Genes: ABK1_0112
   KEGG R00409

7. (2S,3R)-3-Hydroxybutane-1,2,3-tricarboxylate hydro-lyase, EC 4.2.1.99
   (2S,3R)-3-hydroxybutane-1,2,3-tricarboxylate <=> (Z)-but-2-ene-1,2,3-tricarboxylate + H2O  (intracellular)
   Genes: ABK1_1410
   KEGG R04425

8. 3-oxopropanoate:NADP+ oxidoreductase (CoA-malonylating), EC 1.2.1.-, 1.2.1.18, 1.2.1.75
   H(+) + malonyl-CoA(5-) + NADPH <=> CoA + 3-oxopropanoate + NADP(+)  (intracellular)
   Genes: ABK1_0135 or ABK1_1249 or ABK1_2739
   KEGG R00740

9. Acetyl-CoA:carbon-dioxide ligase (ADP-forming), EC 6.4.1.2
   H(+) + malonyl-CoA(5-) + ADP + phosphate <=> acetyl-CoA(4-) + ATP + bicarbonate  (intracellular)
   Genes: ABK1_0648 or ABK1_2600 or ABK1_2601 or ABK1_3169 or ABK1_1719
   KEGG R00742

10. (S)-Methylmalonate semialdehyde:NAD+ oxidoreductase (CoA-propanoylating), EC 1.2.1.27
   CoA + NAD(+) + (S)-methylmalonate semialdehyde <=> NADH(2-) + CO(2) + propionyl-CoA(4-)  (intracellular)
   Genes: ABK1_0135 or ABK1_1249 or ABK1_2739
   KEGG R00935

11. 3-Oxopropanoate:NAD+ oxidoreductase (decarboxylating, CoA-acetylating), EC 1.2.1.18
   H(+) + NADH(2-) + (R)-methylmalonyl-CoA(5-) <=> CoA + NAD(+) + (S)-methylmalonate semialdehyde  (intracellular)
   Genes: ABK1_0135 or ABK1_1249 or ABK1_2739
   KEGG R03381

12. propanoyl-CoA:phosphate propanoyltransferase, EC 2.3.1.8, 2.3.1.n10
   CoA + propanoyl phosphate <=> propionyl-CoA(4-) + phosphate  (intracellular)
   Genes: ABK1_0524
   KEGG R00921

13. Propionyladenylate:CoA propionyltransferase, EC 6.2.1.1, 6.2.1.17
   H(+) + AMP + propionyl-CoA(4-) <=> CoA + propanoyl-AMP(1-)  (intracellular)
   Genes: ABK1_0137 or ABK1_1342 or ABK1_3555
   KEGG R00926

14. ATP:propanoate adenylyltransferase, EC 2.8.3.1, 6.2.1.1, 6.2.1.17
   H(+) + ATP + propionate <=> diphosphate(3-) + propanoyl-AMP(1-)  (intracellular)
   Genes: ABK1_0137 or ABK1_1342 or ABK1_3555
   KEGG R01354

15. propanoyl-CoA:oxaloacetate C-propanoyltransferase (thioester-hydrolysing, 1-carboxyethyl-forming), EC 2.3.3.5, 4.1.3.31
   H2O + oxaloacetate + propionyl-CoA(4-) <=> H(+) + (2R,3S)-2-methylcitrate + CoA  (intracellular)
   Genes: ABK1_0113
   KEGG R00931

16. 3-Hydroxypropionyl-CoA hydro-lyase, EC 4.2.1.116, 4.2.1.17
   H2O + acryloyl-CoA(4-) <=> 3-hydroxypropanoyl-CoA(4-)  (intracellular)
   Genes: ABK1_0139 or ABK1_0349 or ABK1_1789 or ABK1_3154
   KEGG R03045

17. ATP:propanoate phosphotransferase, EC 2.7.2.1, 2.7.2.15
   ATP + propionate <=> propanoyl phosphate + ADP  (intracellular)
   Genes: ABK1_0525
   KEGG R01353

18. Succinate:CoA ligase (ADP-forming), EC 6.2.1.4, 6.2.1.5
   ADP + phosphate + succinyl-CoA(5-) <=> CoA + succinate(2-) + ATP  (intracellular)
   Genes: ABK1_3005 or ABK1_3006
   KEGG R00405

19. Succinate:CoA ligase (GDP-forming), EC 6.2.1.4
   H(+) + CoA + succinate(2-) + GTP <=> GDP(2-) + phosphate + succinyl-CoA(5-)  (intracellular)
   Genes: ABK1_3005 or ABK1_3006
   KEGG R00432

Genes: ABK1_3005, ABK1_3006, ABK1_1479, ABK1_1839, ABK1_2226, ABK1_3143, ABK1_3153, ABK1_0135, ABK1_1249, ABK1_2739, ABK1_0139, ABK1_0349, ABK1_1789, ABK1_3154, ABK1_1248, ABK1_3527, ABK1_0648, ABK1_2600, ABK1_2601, ABK1_3169, ABK1_1719, ABK1_0524, ABK1_1410, ABK1_0137, ABK1_1342, ABK1_3555, ABK1_0525, ABK1_0112, ABK1_0113

Subsystem: Propanoate metabolism